Lightreactions in an organism or community that the file does not name
Subsystem of Model Exported from COBRA Toolbox (emilpaulitz/PCM), a genome-scale metabolic model of an organism or community that the file does not name. It holds 31 reactions and 60 genes.

1. ATPase_h, EC 3.6.3.14
   Adenosine 5-diphosphate [chloroplast] + Orthophosphate [chloroplast] + 4 H+, proton [thylakoidLumen] → H2O, water [chloroplast] + Adenosine 5-triphosphate [chloroplast] + 3 H+, proton [chloroplast]

2. ATPase (reversible), EC 3.6.3.14
   H2O, water [chloroplast] + Adenosine 5-triphosphate [chloroplast] + 3 H+, proton [chloroplast] → Adenosine 5-diphosphate [chloroplast] + Orthophosphate [chloroplast] + 4 H+, proton [thylakoidLumen]

3. photosystem II, EC 1.10.3.9
   2 H2O, water [chloroplast] + 4 H+, proton [chloroplast] + 4 Photon [chloroplast] + 2 Plastoquinone-9 [chloroplast] → O2, oxygen [chloroplast] + 4 H+, proton [thylakoidLumen] + 2 Plastoquinol-9 [chloroplast]
   Genes: ATJea_1G15570 and ATJea_1G42670 and ATJea_1G60440 and ATJea_1G71190 and ATJea_2G13940 and ATJea_2G29650 and ATJea_3G30270 and ATJea_3G46360 and ATJea_4G14080 and AtCg00020 and AtCg00070 and AtCg00080 and AtCg00220 and AtCg00270 and AtCg00280 and AtCg00300 and AtCg00550 and AtCg00560 and AtCg00570 and AtCg00580 and AtCg00680 and AtCg00690 and AtCg00700 and AtCg00710

4. Plastoquinol:oxidized-plastocyanin oxidoreductase, EC 7.1.1.6
   2 H+, proton [chloroplast] + 2 Oxidized plastocyanin [chloroplast] + Plastoquinol-9 [chloroplast] → 4 H+, proton [thylakoidLumen] + 2 Reduced plastocyanin [chloroplast] + Plastoquinone-9 [chloroplast]
   Genes: ATJea_4G13480

5. photosystem I, EC 1.97.1.12
   Oxidized ferredoxin + Photon + Reduced plastocyanin → Reduced ferredoxin + Oxidized plastocyanin  (chloroplast)
   Genes: ATJea_1G12090 and ATJea_1G17210 and ATJea_1G37050 and ATJea_1G37980 and ATJea_1G47750 and ATJea_1G50290 and ATJea_2G20070 and ATJea_2G45780 and ATJea_4G19670 and ATJea_5G62710 and AtCg00340 and AtCg00350 and AtCg00510 and AtCg00630 and AtCg01060

6. ferredoxin---quinone oxidoreductase (H+-translocating); NDH-1L complex; 7.1.1.10, EC 7.1.1.-
   6 H+, proton [chloroplast] + 2 Reduced ferredoxin [chloroplast] + Plastoquinone-9 [chloroplast] → 4 H+, proton [thylakoidLumen] + 2 Oxidized ferredoxin [chloroplast] + Plastoquinol-9 [chloroplast]
   Genes: ATJea_1G22950

7. photosystem I, EC 1.97.1.12
   Oxidized ferredoxin + Photon + Reduced plastocyanin → Reduced ferredoxin + Oxidized plastocyanin  (chloroplast)
   Genes: ATJea_1G12090 and ATJea_1G17210 and ATJea_1G37050 and ATJea_1G37980 and ATJea_1G50290 and ATJea_2G20070 and ATJea_2G45780 and ATJea_3G25290 and ATJea_4G19670 and ATJea_5G62710 and AtCg00340 and AtCg00350 and AtCg00510 and AtCg00630 and AtCg01060

8. ferredoxin---quinone oxidoreductase (H+-translocating); NDH-1L complex; 7.1.1.10, EC 7.1.1.-
   6 H+, proton [chloroplast] + 2 Reduced ferredoxin [chloroplast] + Plastoquinone-9 [chloroplast] → 4 H+, proton [thylakoidLumen] + 2 Oxidized ferredoxin [chloroplast] + Plastoquinol-9 [chloroplast]
   Genes: ATJea_4G46580

9. photosystem I, EC 1.97.1.12
   Oxidized ferredoxin + Photon + Reduced plastocyanin → Reduced ferredoxin + Oxidized plastocyanin  (chloroplast)
   Genes: ATJea_1G12090 and ATJea_1G17210 and ATJea_1G37050 and ATJea_1G37980 and ATJea_1G47750 and ATJea_1G50290 and ATJea_2G45780 and ATJea_4G19670 and ATJea_4G35750 and ATJea_5G62710 and AtCg00340 and AtCg00350 and AtCg00510 and AtCg00630 and AtCg01060

10. ferredoxin---quinone oxidoreductase (H+-translocating); NDH-1L complex; 7.1.1.10, EC 7.1.1.-
   6 H+, proton [chloroplast] + 2 Reduced ferredoxin [chloroplast] + Plastoquinone-9 [chloroplast] → 4 H+, proton [thylakoidLumen] + 2 Oxidized ferredoxin [chloroplast] + Plastoquinol-9 [chloroplast]
   Genes: ATJea_5G21040

11. photosystem I, EC 1.97.1.12
   Oxidized ferredoxin + Photon + Reduced plastocyanin → Reduced ferredoxin + Oxidized plastocyanin  (chloroplast)
   Genes: ATJea_1G17210 and ATJea_1G37050 and ATJea_1G37980 and ATJea_1G47750 and ATJea_1G50290 and ATJea_2G20070 and ATJea_2G45780 and ATJea_4G12960 and ATJea_4G19670 and ATJea_5G62710 and AtCg00340 and AtCg00350 and AtCg00510 and AtCg00630 and AtCg01060

12. ferredoxin---quinone oxidoreductase (H+-translocating); NDH-1L complex; 7.1.1.10, EC 7.1.1.-
   6 H+, proton [chloroplast] + 2 Reduced ferredoxin [chloroplast] + Plastoquinone-9 [chloroplast] → 4 H+, proton [thylakoidLumen] + 2 Oxidized ferredoxin [chloroplast] + Plastoquinol-9 [chloroplast]
   Genes: ATJea_5G43090

13. photosystem I, EC 1.97.1.12
   Oxidized ferredoxin + Photon + Reduced plastocyanin → Reduced ferredoxin + Oxidized plastocyanin  (chloroplast)
   Genes: ATJea_1G12090 and ATJea_1G17210 and ATJea_1G37050 and ATJea_1G37980 and ATJea_1G50290 and ATJea_2G45780 and ATJea_3G25290 and ATJea_4G19670 and ATJea_4G35750 and ATJea_5G62710 and AtCg00340 and AtCg00350 and AtCg00510 and AtCg00630 and AtCg01060

14. ferredoxin---quinone oxidoreductase (H+-translocating); NDH-1L complex; 7.1.1.10, EC 7.1.1.-
   6 H+, proton [chloroplast] + 2 Reduced ferredoxin [chloroplast] + Plastoquinone-9 [chloroplast] → 4 H+, proton [thylakoidLumen] + 2 Oxidized ferredoxin [chloroplast] + Plastoquinol-9 [chloroplast]
   Genes: ATJea_5G57000

15. photosystem I, EC 1.97.1.12
   Oxidized ferredoxin + Photon + Reduced plastocyanin → Reduced ferredoxin + Oxidized plastocyanin  (chloroplast)
   Genes: ATJea_1G17210 and ATJea_1G37050 and ATJea_1G37980 and ATJea_1G50290 and ATJea_2G20070 and ATJea_2G45780 and ATJea_3G25290 and ATJea_4G12960 and ATJea_4G19670 and ATJea_5G62710 and AtCg00340 and AtCg00350 and AtCg00510 and AtCg00630 and AtCg01060

16. ferredoxin---quinone oxidoreductase (H+-translocating); NDH-1L complex; 7.1.1.10, EC 7.1.1.-
   6 H+, proton [chloroplast] + 2 Reduced ferredoxin [chloroplast] + Plastoquinone-9 [chloroplast] → 4 H+, proton [thylakoidLumen] + 2 Oxidized ferredoxin [chloroplast] + Plastoquinol-9 [chloroplast]
   Genes: ATJea_1G24780

17. photosystem I, EC 1.97.1.12
   Oxidized ferredoxin + Photon + Reduced plastocyanin → Reduced ferredoxin + Oxidized plastocyanin  (chloroplast)
   Genes: ATJea_1G17210 and ATJea_1G37050 and ATJea_1G37980 and ATJea_1G47750 and ATJea_1G50290 and ATJea_2G45780 and ATJea_4G12960 and ATJea_4G19670 and ATJea_4G35750 and ATJea_5G62710 and AtCg00340 and AtCg00350 and AtCg00510 and AtCg00630 and AtCg01060

18. ferredoxin---quinone oxidoreductase (H+-translocating); NDH-1L complex; 7.1.1.10, EC 7.1.1.-
   6 H+, proton [chloroplast] + 2 Reduced ferredoxin [chloroplast] + Plastoquinone-9 [chloroplast] → 4 H+, proton [thylakoidLumen] + 2 Oxidized ferredoxin [chloroplast] + Plastoquinol-9 [chloroplast]
   Genes: ATJea_1G27400

19. photosystem I, EC 1.97.1.12
   Oxidized ferredoxin + Photon + Reduced plastocyanin → Reduced ferredoxin + Oxidized plastocyanin  (chloroplast)
   Genes: ATJea_1G17210 and ATJea_1G37050 and ATJea_1G37980 and ATJea_1G50290 and ATJea_2G45780 and ATJea_3G25290 and ATJea_4G12960 and ATJea_4G19670 and ATJea_4G35750 and ATJea_5G62710 and AtCg00340 and AtCg00350 and AtCg00510 and AtCg00630 and AtCg01060

20. ferredoxin---quinone oxidoreductase (H+-translocating); NDH-1L complex; 7.1.1.10, EC 7.1.1.-
   6 H+, proton [chloroplast] + 2 Reduced ferredoxin [chloroplast] + Plastoquinone-9 [chloroplast] → 4 H+, proton [thylakoidLumen] + 2 Oxidized ferredoxin [chloroplast] + Plastoquinol-9 [chloroplast]
   Genes: ATJea_1G63330

21. Ferredoxin:NADP+ oxidoreductase (reversible), EC 1.18.1.2
   NADPH + 2 Oxidized ferredoxin → NADP+ + H+, proton + 2 Reduced ferredoxin  (chloroplast)
   Genes: ATJea_1G28540 and ATJea_5G64960

22. ferredoxin---quinone oxidoreductase (H+-translocating); NDH-1L complex; 7.1.1.10, EC 7.1.1.-
   6 H+, proton [chloroplast] + 2 Reduced ferredoxin [chloroplast] + Plastoquinone-9 [chloroplast] → 4 H+, proton [thylakoidLumen] + 2 Oxidized ferredoxin [chloroplast] + Plastoquinol-9 [chloroplast]
   Genes: ATJea_1G67210

23. ferredoxin---quinone oxidoreductase (H+-translocating); NDH-1L complex; 7.1.1.10, EC 7.1.1.-
   6 H+, proton [chloroplast] + 2 Reduced ferredoxin [chloroplast] + Plastoquinone-9 [chloroplast] → 4 H+, proton [thylakoidLumen] + 2 Oxidized ferredoxin [chloroplast] + Plastoquinol-9 [chloroplast]
   Genes: ATJea_2G38350

24. ferredoxin---quinone oxidoreductase (H+-translocating); NDH-1L complex; 7.1.1.10, EC 7.1.1.-
   6 H+, proton [chloroplast] + 2 Reduced ferredoxin [chloroplast] + Plastoquinone-9 [chloroplast] → 4 H+, proton [thylakoidLumen] + 2 Oxidized ferredoxin [chloroplast] + Plastoquinol-9 [chloroplast]
   Genes: ATJea_3G10500

25. ferredoxin---quinone oxidoreductase (H+-translocating); NDH-1L complex; 7.1.1.10, EC 7.1.1.-
   6 H+, proton [chloroplast] + 2 Reduced ferredoxin [chloroplast] + Plastoquinone-9 [chloroplast] → 4 H+, proton [thylakoidLumen] + 2 Oxidized ferredoxin [chloroplast] + Plastoquinol-9 [chloroplast]
   Genes: ATJea_3G25410

26. ferredoxin---quinone oxidoreductase (H+-translocating); NDH-1L complex; 7.1.1.10, EC 7.1.1.-
   6 H+, proton [chloroplast] + 2 Reduced ferredoxin [chloroplast] + Plastoquinone-9 [chloroplast] → 4 H+, proton [thylakoidLumen] + 2 Oxidized ferredoxin [chloroplast] + Plastoquinol-9 [chloroplast]
   Genes: ATJea_4G44840

27. photosystem II, EC 1.10.3.9
   2 H2O, water [chloroplast] + 4 H+, proton [chloroplast] + 4 Photon [chloroplast] + 2 Plastoquinone-9 [chloroplast] → O2, oxygen [chloroplast] + 4 H+, proton [thylakoidLumen] + 2 Plastoquinol-9 [chloroplast]
   Genes: ATJea_1G15570 and ATJea_1G42670 and ATJea_1G60440 and ATJea_1G71190 and ATJea_2G13940 and ATJea_2G29650 and ATJea_3G30270 and ATJea_3G46360 and ATJea_4G28070 and AtCg00020 and AtCg00070 and AtCg00080 and AtCg00220 and AtCg00270 and AtCg00280 and AtCg00300 and AtCg00550 and AtCg00560 and AtCg00570 and AtCg00580 and AtCg00680 and AtCg00690 and AtCg00700 and AtCg00710

28. photosystem II, EC 1.10.3.9
   2 H2O, water [chloroplast] + 4 H+, proton [chloroplast] + 4 Photon [chloroplast] + 2 Plastoquinone-9 [chloroplast] → O2, oxygen [chloroplast] + 4 H+, proton [thylakoidLumen] + 2 Plastoquinol-9 [chloroplast]
   Genes: ATJea_1G15570 and ATJea_1G42670 and ATJea_1G60440 and ATJea_1G71190 and ATJea_2G13940 and ATJea_2G29650 and ATJea_3G30270 and ATJea_4G14080 and ATJea_5G65310 and AtCg00020 and AtCg00070 and AtCg00080 and AtCg00220 and AtCg00270 and AtCg00280 and AtCg00300 and AtCg00550 and AtCg00560 and AtCg00570 and AtCg00580 and AtCg00680 and AtCg00690 and AtCg00700 and AtCg00710

29. photosystem II, EC 1.10.3.9
   2 H2O, water [chloroplast] + 4 H+, proton [chloroplast] + 4 Photon [chloroplast] + 2 Plastoquinone-9 [chloroplast] → O2, oxygen [chloroplast] + 4 H+, proton [thylakoidLumen] + 2 Plastoquinol-9 [chloroplast]
   Genes: ATJea_1G15570 and ATJea_1G42670 and ATJea_1G60440 and ATJea_1G71190 and ATJea_2G13940 and ATJea_2G29650 and ATJea_3G30270 and ATJea_4G28070 and ATJea_5G65310 and AtCg00020 and AtCg00070 and AtCg00080 and AtCg00220 and AtCg00270 and AtCg00280 and AtCg00300 and AtCg00550 and AtCg00560 and AtCg00570 and AtCg00580 and AtCg00680 and AtCg00690 and AtCg00700 and AtCg00710

30. Ferredoxin:NADP+ oxidoreductase, EC 1.18.1.2
   NADP+ + H+, proton + 2 Reduced ferredoxin → NADPH + 2 Oxidized ferredoxin  (chloroplast)
   Genes: ATJea_1G28540 and ATJea_5G64960

31. ATP phosphohydrolase, EC 3.6.1.5, 3.6.1.8, 3.6.1.15, 3.6.1.-, 7.1.2.2
   H2O, water + Adenosine 5-triphosphate → Adenosine 5-diphosphate + Orthophosphate + H+, proton  (chloroplast)
   Genes: ATJea_1G28540 and ATJea_5G64960

Genes: ATJea_1G22950, ATJea_4G46580, ATJea_5G21040, ATJea_5G43090, ATJea_5G57000, ATJea_1G24780, ATJea_1G27400, ATJea_1G63330, ATJea_1G67210, ATJea_2G38350, ATJea_3G10500, ATJea_3G25410, ATJea_4G44840, ATJea_1G15570, ATJea_1G42670, ATJea_1G60440, ATJea_1G71190, ATJea_2G13940, ATJea_2G29650, ATJea_3G30270, ATJea_3G46360, ATJea_4G14080, AtCg00020, AtCg00070, AtCg00080, AtCg00220, AtCg00270, AtCg00280, AtCg00300, AtCg00550, AtCg00560, AtCg00570, AtCg00580, AtCg00680, AtCg00690, AtCg00700, AtCg00710, ATJea_4G28070, ATJea_5G65310, ATJea_1G12090, ATJea_1G17210, ATJea_1G37050, ATJea_1G37980, ATJea_1G47750, ATJea_1G50290, ATJea_2G20070, ATJea_2G45780, ATJea_4G19670, ATJea_5G62710, AtCg00340, AtCg00350, AtCg00510, AtCg00630, AtCg01060, ATJea_3G25290, ATJea_4G35750, ATJea_4G12960, ATJea_1G28540, ATJea_5G64960, ATJea_4G13480